Glycolysis / Gluconeogenesis in Streptomyces coelicolor A3(2)
Subsystem of modelS_change4_glutamate_glutamine_130917_rev_GLUDxi_GLUDyi (tjasakumelj/gem_sco), a genome-scale metabolic model of Streptomyces coelicolor A3(2). It holds 28 reactions and 49 genes.
The model file names no subsystems; reactions are grouped by the subsystem or pathway that their identifiers have in BiGG, VMH, KEGG or MetaCyc, so a group may be only a fragment of its pathway.

- H2O + Salicin 6-phosphate => 2-(Hydroxymethyl)phenol + D-Glucose 6-phosphate in the cytoplasm. 6-phospho-beta-glucosidase (EC 3.2.1.86), encoded by SCO2661 or SCO6670.
- D-Glucose 6-phosphate <=> D-Fructose 6-phosphate in the cytoplasm. glucose-6-phosphate isomerase (EC 5.3.1.9), encoded by SCO1942 or SCO6659.
- ATP + D-Fructose 6-phosphate => H+ + ADP + D-Fructose 1,6-bisphosphate in the cytoplasm. phosphofructokinase (EC 2.7.1.11), encoded by SCO5426 or SCO2119 or SCO1214.
- D-Fructose 1,6-bisphosphate <=> Dihydroxyacetone phosphate + Glyceraldehyde 3-phosphate in the cytoplasm. fructose-bisphosphate aldolase (EC 4.1.2.13), encoded by SCO3649.
- Dihydroxyacetone phosphate <=> Glyceraldehyde 3-phosphate in the cytoplasm. triose-phosphate isomerase (EC 5.3.1.1), encoded by SCO0578 or SCO1945.
- NAD+ + Glyceraldehyde 3-phosphate + Phosphate <=> H+ + NADH + 3-Phospho-D-glyceroyl phosphate in the cytoplasm. glyceraldehyde-3-phosphate dehydrogenase (EC 1.2.1.12, 1.2.1.59), encoded by SCO1947 or SCO7040 or SCO7511.
- ATP + 3-Phospho-D-glycerate <=> ADP + 3-Phospho-D-glyceroyl phosphate in the cytoplasm. phosphoglycerate kinase (EC 2.7.2.3), encoded by SCO1946.
- beta-D-Fructose 1,6-bisphosphate <=> Dihydroxyacetone phosphate + Glyceraldehyde 3-phosphate in the cytoplasm. beta-D-fructose-1,6-bisphosphate D-glyceraldehyde-3-phosphate-lyase (glycerone-phosphate-forming), encoded by SCO3649 and SCO5852.
- H2O + D-Fructose 1,6-bisphosphate => D-Fructose 6-phosphate + Phosphate in the cytoplasm. fructose-bisphosphatase (EC 3.1.3.11), encoded by SCO5047.
- Oxaloacetate + GTP => CO2 + GDP + Phosphoenolpyruvate in the cytoplasm. phosphoenolpyruvate carboxykinase (GTP), encoded by SCO4979.
- D-Glycerate 2-phosphate <=> H2O + Phosphoenolpyruvate in the cytoplasm. enolase (EC 4.2.1.11), encoded by SCO3096 or SCO7638.
- H+ + ADP + Phosphoenolpyruvate => Pyruvate + ATP in the cytoplasm. pyruvate kinase (EC 2.7.1.40), encoded by SCO2014 or SCO5423.
- CoA + NAD+ + Pyruvate => NADH + Acetyl-CoA + CO2 in the cytoplasm. pyruvate dehydrogenase (EC 1.2.1, 1.2.1.51, 1.2.4.1), encoded by (SCO2183 or SCO2371 or SCO7124 or (SCO1269 and SCO1270)) and (SCO3815 or SCO3829) and (SCO0884 or SCO2180 or SCO4919).
- H+ + Acetyl-CoA + Enzyme N6-(dihydrolipoyl)lysine <=> CoA + S-Acetyldihydrolipoamide in the cytoplasm. acetyl-CoA:enzyme N6-(dihydrolipoyl)lysine S-acetyltransferase, encoded by SCO3815 and SCO3829.
- Oxaloacetate + ITP <=> CO2 + Phosphoenolpyruvate + IDP in the cytoplasm. ITP:oxaloacetate carboxy-lyase (adding ITP; phosphoenolpyruvate-forming), encoded by SCO4979.
- ATP + D-Glucose => H+ + D-Glucose 6-phosphate + ADP in the cytoplasm. glucokinase (D-glucose:ATP) (EC 2.7.1.1, 2.7.1.2), encoded by SCO2126 or SCO6260 or SCO1077 or (SCO4145 and SCO5059).
- D-Glycerate 2-phosphate <=> 3-Phospho-D-glycerate in the cytoplasm. phosphoglycerate mutase (EC 5.4.2.1, 5.4.2.11, 5.4.2.12), encoded by SCO2576 or SCO4209 or SCO6818.
- NADP+ + Ethanol <=> NADPH + H+ + Acetaldehyde in the cytoplasm. alcohol dehydrogenase (ethanol, NADP) (EC 1.1.1.1, 1.1.1.184, 1.1.1.2), encoded by SCO4945 or SCO4271.
- NAD+ + Enzyme N6-(dihydrolipoyl)lysine <=> NADH + Enzyme N6-(lipoyl)lysine in the cytoplasm. enzyme N6-(dihydrolipoyl)lysine:NAD+ oxidoreductase, encoded by SCO0884 and SCO2180 and SCO4919.
- H2O + beta-D-Fructose 1,6-bisphosphate <=> Phosphate + beta-D-Fructose 6-phosphate in the cytoplasm. beta-D-Fructose 1,6-bisphosphate 1-phosphohydrolase, encoded by SCO5047.
- alpha-D-Glucose 6-phosphate <=> beta-D-Fructose 6-phosphate in the cytoplasm. alpha-D-Glucose 6-phosphate ketol-isomerase, encoded by SCO1942 and SCO6659.
- alpha-D-Glucose 6-phosphate <=> beta-D-glucose-6-phosphate in the cytoplasm. alpha-D-Glucose 6-phosphate ketol-isomerase, encoded by SCO1942 and SCO6659.
- Glycogen => branching glycogen in the cytoplasm. 1,4-alpha-glucan branching enzyme (glycogen -> bglycogen) (EC 2.4.1.18), encoded by SCO5440 or SCO7332.
- Phosphate + branching glycogen => D-Glucose 1-phosphate in the cytoplasm. glycogen phosphorylase (EC 2.4.1.1), encoded by SCO5444.
- H+ + ATP + D-Glucose 1-phosphate => Diphosphate + ADPglucose in the cytoplasm. glucose-1-phosphate adenylyltransferase (EC 2.7.7.27), encoded by SCO0961.
- ADPglucose => H+ + ADP + Glycogen in the cytoplasm. glycogen synthase (ADPGlc) (EC 2.4.1.21), encoded by SCO0962.
- Phosphate + Glycogen => D-Glucose 1-phosphate in the cytoplasm. glycogen phosphorylase, encoded by SCO5444.
- branching glycogen => Glycogen in the cytoplasm. glycogen debranching enzyme (bglycogen -> glycogen) (EC 2.4.1.18), encoded by SCO7338 or SCO5456 or SCO6082.

Genes: SCO2661, SCO6670, SCO4979, SCO3096, SCO7638, SCO3649, SCO5047, SCO1947, SCO7040, SCO7511, SCO5440, SCO7332, SCO5444, SCO0962, SCO7338, SCO5456, SCO6082, SCO0961, SCO2126, SCO6260, SCO1077, SCO4145, SCO5059, SCO2183, SCO2371, SCO7124, SCO1269, SCO1270, SCO3815, SCO3829, SCO0884, SCO2180, SCO4919, SCO5426, SCO2119, SCO1214, SCO1942, SCO6659, SCO1946, SCO2576, SCO4209, SCO6818, SCO2014, SCO5423, SCO0578, SCO1945, SCO4945, SCO4271, SCO5852